Glycine, serine and threonine metabolism in Anaeromyxobacter dehalogenans
Subsystem of Anaeromyxobacter dehalogenans 2CP-C (ModelSEED/ProjectNotebooks), a genome-scale metabolic model of Anaeromyxobacter dehalogenans. It holds 25 reactions and 32 genes.
The model file names no subsystems; reactions are grouped by the subsystem or pathway that their identifiers have in BiGG, VMH, KEGG or MetaCyc, so a group may be only a fragment of its pathway.

- phosphoserine + 2-Oxoglutarate ⇌ L-Glutamate + 3-Phosphonooxypyruvate in the cytosol. 3-Phosphoserine:2-oxoglutarate aminotransferase (EC 2.6.1.52), encoded by peg_2614.
- 3-Phosphoglycerate + NAD ⇌ 3-Phosphonooxypyruvate + H+ + NADH in the cytosol. 3-Phospho-D-glycerate:NAD+ 2-oxidoreductase (EC 1.1.1.95), encoded by peg_1258 or peg_2952.
- ATP + L-Aspartate + H+ ⇌ ADP + 4-Phospho-L-aspartate in the cytosol. ATP:L-aspartate 4-phosphotransferase (EC 2.7.2.4), encoded by peg_3577 or peg_1809.
- NADPH + 4-Phospho-L-aspartate → Phosphate + NADP + L-Aspartate4-semialdehyde in the cytosol. L-Aspartate-4-semialdehyde:NADP+ oxidoreductase (phosphorylating) (EC 1.2.1.11), encoded by peg_3566 or peg_380.
- L-Homoserine + NAD ⇌ H+ + NADH + L-Aspartate4-semialdehyde in the cytosol. L-Homoserine:NAD+ oxidoreductase (EC 1.1.1.3), encoded by peg_3917 or peg_1633.
- NADP + L-Homoserine ⇌ NADPH + H+ + L-Aspartate4-semialdehyde in the cytosol. L-Homoserine:NADP+ oxidoreductase (EC 1.1.1.3), encoded by peg_3917 or peg_1633.
- Cystathionine + H2O → 2-Oxobutyrate + L-Cysteine + NH3 in the cytosol. L-Cystathionine Lysteine-lyase (deaminating) (EC 4.4.1.1), encoded by peg_3695.
- Glycerate + NAD ⇌ Hydroxypyruvate + H+ + NADH in the cytosol. D-Glycerate:NADP+ 2-oxidoreductase (EC 1.1.1.26, 1.1.1.29, 1.1.1.81), encoded by peg_1852.
- Glycerate + NADP ⇌ Hydroxypyruvate + NADPH + H+ in the cytosol. D-Glycerate:NADP+ 2-oxidoreductase (EC 1.1.1.79, 1.1.1.81), encoded by peg_1852.
- Pyruvate + L-Serine ⇌ L-Alanine + Hydroxypyruvate in the cytosol. L-Serine:pyruvate aminotransferase (EC 2.6.1.51), encoded by peg_2986.
- O2 + Sarcosine + H2O → H2O2 + Glycine + Formaldehyde in the cytosol. Sarcosine:oxygen oxidoreductase (demethylating) (EC 1.5.3.1), encoded by peg_2470.
- L-Threonine ⇌ Glycine + Acetaldehyde in the cytosol. L-Threonine acetaldehyde-lyase (EC 4.1.2.5), encoded by peg_939.
- Lipoylprotein + H+ + Glycine → S-Aminomethyldihydrolipoylprotein + CO2 in the cytosol. glycine:lipoylprotein oxidoreductase (decarboxylating and (EC 1.4.4.2), encoded by peg_1239 and peg_1238.
- S-Aminomethyldihydrolipoylprotein + Tetrahydrofolate → NH3 + Dihydrolipolprotein + 5-10-Methylenetetrahydrofolate in the cytosol. S-aminomethyldihydrolipoylprotein:(6S)-tetrahydrofolate (EC 2.1.2.10), encoded by peg_4105.
- Glycine + H2O + 5-10-Methylenetetrahydrofolate ⇌ L-Serine + Tetrahydrofolate in the cytosol. 5,10-Methylenetetrahydrofolate:glycine hydroxymethyltransferase (EC 2.1.2.1), encoded by peg_2736.
- L-Serine + Indoleglycerol phosphate ⇌ Glyceraldehyde3-phosphate + L-Tryptophan + H2O in the cytosol. L-Serine hydro-lyase (adding indoleglycerol-phosphate) (EC 4.2.1.20), encoded by peg_4044 and peg_4043.
- Dihydrolipolprotein + NAD ⇌ Lipoylprotein + H+ + NADH in the cytosol. dihydrolipoylprotein:NAD+ oxidoreductase (EC 1.8.1.4), encoded by peg_1240 or peg_4105 or peg_2299 or peg_1239 or peg_1238 or peg_1997.
- Acetyl-CoA + Glycine ⇌ L-2-Amino-acetoacetate + CoA in the cytosol. Succinyl-CoA:glycine C-succinyl-transferase(decarboxylating) (EC 2.3.1.29), encoded by peg_2086.
- L-Threonine + NAD ⇌ L-2-Amino-acetoacetate + H+ + NADH in the cytosol. L-Threonine:NAD+ oxidoreductase (EC 1.1.1.103), encoded by peg_2087.
- O2 + Glycine + H2O → H2O2 + NH3 + Glyoxalate in the cytosol. Aminoacetic acid:oxygen oxidoreductase (deaminating) (EC 1.4.3.19, 1.4.3.2, 1.4.3.3), encoded by peg_138.
- phosphoserine + H2O → L-Serine + Phosphate + H+ in the cytosol. L-O-Phosphoserine phosphohydrolase (EC 3.1.3.3), encoded by peg_1163 or peg_1312.
- ATP + L-Homoserine ⇌ O-Phospho-L-homoserine + ADP in the cytosol. ATP:L-homoserine O-phosphotransferase (EC 2.7.1.39), encoded by peg_3320.
- O-Phospho-L-homoserine + H2O → Phosphate + L-Threonine + H+ in the cytosol. O-Phospho-L-homoserine phospho-lyase (adding water) (EC 4.2.3.1, 4.2.99.2), encoded by peg_1718.
- L-Threonine → 2-Oxobutyrate + NH3 in the cytosol. L-threonine ammonia-lyase (EC 4.3.1.19), encoded by peg_3437.
- ATP + Glycerate ⇌ 3-Phosphoglycerate + ADP in the cytosol. ATP:(R)-glycerate 3-phosphotransferase (EC 2.7.1.31), encoded by peg_3954.